Brevundimonas-naejangsanensis (paromita98/RECONSTRUCTION-OF-GENOME-SCALE-METABOLIC-MODEL): pyridoxal 5'-phosphate salvage I
Organism: Brevundimonas naejangsanensis
9 reactions and 1 gene.

reaction | equation | compartment | EC | gene rule | PMID
Pyridoxine:NADP+ 4-oxidoreductase | NADP + Pyridoxol <-> H+ + NADPH + Pyridoxal | cytosol | 1.1.1.65 | - | -
ATP:pyridoxal 5'-phosphotransferase | ATP + Pyridoxal -> H+ + ADP + Pyridoxal phosphate | cytosol | 2.7.1.35 | - | -
pyridoxine 5'-phosphate oxidase (anaerboic | NAD + Pyridoxine phosphate <-> H+ + NADH + Pyridoxal phosphate | cytosol | 1.4.3.5 | NZ_CP032707_1_2543847_2544503 | -
Pyridoxamine:oxygen oxidoreductase (deaminating) | H2O + O2 + PM -> H2O2 + NH3 + Pyridoxal | cytosol | 1.4.3.5 | NZ_CP032707_1_2543847_2544503 | -
Pyridoxine:oxygen oxidoreductase (deaminating) | O2 + Pyridoxol -> H2O2 + Pyridoxal | cytosol | 1.4.3.5 | NZ_CP032707_1_2543847_2544503 | -
ATP:pyridoxine 5'-phosphotransferase | ATP + Pyridoxol -> H+ + ADP + Pyridoxine phosphate | cytosol | 2.7.1.35 | - | -
Pyridoxine 5-phosphate:oxygen oxidoreductase (deaminating) | O2 + Pyridoxine phosphate -> H2O2 + Pyridoxal phosphate | cytosol | 1.4.3.5 | NZ_CP032707_1_2543847_2544503 | -
ATP:pyridoxal 5'-phosphotransferase | ATP + PM -> H+ + ADP + Pyridoxamine phosphate | cytosol | 2.7.1.35 | - | -
Pyridoxamine-5'-phosphate:oxygen oxidoreductase (deaminating) | H2O + O2 + Pyridoxamine phosphate -> H2O2 + NH3 + Pyridoxal phosphate | cytosol | 1.4.3.5 | NZ_CP032707_1_2543847_2544503 | -